Gut microbiome atlas model msp_1071: Starch and sucrose metabolism
Organism: [Coprobacillus] sp. CAG:826 (metagenomic species pangenome msp_1071)
16 reactions.
The model file names no subsystems; reactions are grouped by the subsystem or pathway that their identifiers have in BiGG, VMH, KEGG or MetaCyc, so a group may be only a fragment of its pathway.

1. beta-D-Glucoside glucohydrolase (rxn00020), EC 3.2.1.21
   H2O + CELB -> 2 beta-D-Glucose  (cytosol)

2. 1,4-beta-D-Glucan glucohydrolase (rxn00222), EC 3.2.1.74, 3.2.1.21
   H2O + CELB -> 2 D-Glucose  (cytosol)

3. Cellobiose:orthophosphate alpha-D-glucosyltransferase (rxn00698), EC 2.4.1.20
   Phosphate + H+ + CELB <-> D-Glucose + Glucose-1-phosphate  (cytosol)

4. Maltose:orthophosphate 1-beta-D-glucosyltransferase (rxn01132), EC 2.4.1.8
   Phosphate + H+ + Maltose <-> D-Glucose + beta-D-Glucose 1-phosphate  (cytosol)

5. alpha,alpha-Trehalose:orthophosphate beta-D-glucosyltransferase (rxn01966), EC 2.4.1.64
   Phosphate + H+ + TRHL <-> D-Glucose + beta-D-Glucose 1-phosphate  (cytosol)

6. Amylomaltase (maltotriose) (rxn08126), EC 2.4.1.25
   Maltose + Amylotriose <-> D-Glucose + Maltotetraose  (cytosol)

7. Amylomaltase (maltotetraose) (rxn08127), EC 2.4.1.25
   Maltose + Maltotetraose <-> D-Glucose + Maltopentaose  (cytosol)

8. Amylomaltase (maltopentaose) (rxn08128), EC 2.4.1.25
   Maltose + Maltopentaose <-> D-Glucose + Maltohexaose  (cytosol)

9. ATP:alpha-D-glucose-1-phosphate adenyltransferase (rxn00695), EC 2.7.7.27
   ATP + Glucose-1-phosphate <-> PPi + ADPglucose  (cytosol)

10. 1,4-alpha-D-Glucan:orthophosphate alpha-D-glucosyltransferase (rxn06096), EC 2.4.1.1
   Phosphate + H+ + Starch <-> Glucose-1-phosphate + Amylose  (cytosol)

11. UDPglucuronate 4-epimerase (rxn01008), EC 5.1.3.6
   UDPglucuronate <-> UDPgalacturonate  (cytosol)

12. Cyclomaltodextrin dextrin-hydrolase (decyclizing) (rxn06316), EC 3.2.1.54
   H2O + Cyclomaltodextrin -> Maltodextrin  (cytosol)

13. D-Glucoside glucohydrolase (rxn06403), EC 3.2.1.21
   H2O + D-Glucoside -> D-Glucose + ROH  (cytosol)

14. 1,4-alpha-D-Glucan maltohydrolase (rxn06097), EC 3.2.1.2
   Starch -> 4 D-Glucose + Maltose  (cytosol)

15. alpha-D-Glucoside glucohydrolase (rxn00022), EC 3.2.1.20
   H2O + Maltose -> 2 D-Glucose  (cytosol)

16. Maltose alpha-D-glucosylmutase (rxn01134), EC 5.4.99.16
   Maltose <-> TRHL  (cytosol)